# Tryptophan metabolism - Bacillus mycoides ATCC 6462
KEGG pathway bmyo00380
Organism: Bacillus mycoides ATCC 6462 (Prokaryotes > Bacteria > Bacilli > Bacillus)
Projected from a reference pathway through KEGG orthologs, so not all of it need apply to this organism.
Class: Metabolism > Amino acid metabolism

Reactions
  L-Tryptophan => L-Formylkynurenine. L-Tryptophan + Oxygen <=> L-Formylkynurenine (R00678, EC 1.13.11.11, 1.13.11.52). Catalysed by tryptophan 2,3-dioxygenase: kynA (BG05_3268); indoleamine 2,3-dioxygenase: BG05_5592.
  L-Formylkynurenine => L-Kynurenine. L-Formylkynurenine + H2O <=> Formate + L-Kynurenine (R01959, EC 3.5.1.9). Catalysed by arylformamidase: kynB (BG05_3267).
  3-Hydroxy-L-kynurenine => 3-Hydroxyanthranilate. 3-Hydroxy-L-kynurenine + H2O <=> 3-Hydroxyanthranilate + L-Alanine (R02668, EC 3.7.1.3). Catalysed by kynureninase: kynU (BG05_3266).
  3-Hydroxyanthranilate => Cinnavalininate. 2 3-Hydroxyanthranilate + 4 Oxygen <=> Cinnavalininate + 2 Superoxide + 2 Hydrogen peroxide + 2 H+ (R02670, EC 1.11.1.6). Catalysed by catalase: BG05_1261, BG05_3002, BG05_4738.
  Indole-3-acetaldehyde => Indole-3-acetate. Indole-3-acetaldehyde + NAD+ + H2O <=> Indole-3-acetate + NADH + H+ (R02678, EC 1.2.1.3). Catalysed by aldehyde dehydrogenase (NAD+): BG05_2457, BG05_3192, BG05_4619.
  (Indol-3-yl)acetamide => Indole-3-acetate. (Indol-3-yl)acetamide + H2O <=> Indole-3-acetate + Ammonia (R03096, EC 3.5.1.4). Catalysed by amidase: BG05_3289, BG05_3920, BG05_4064.
  L-Formylkynurenine => Formylanthranilate. L-Formylkynurenine + H2O <=> Formylanthranilate + L-Alanine (R03936, EC 3.7.1.3). Catalysed by kynureninase: kynU.
  Formylanthranilate => Anthranilate. Formylanthranilate + H2O <=> Formate + Anthranilate (R00988, EC 3.5.1.9). Catalysed by arylformamidase: kynB.
  L-Kynurenine => Anthranilate. L-Kynurenine + H2O <=> Anthranilate + L-Alanine (R00987, EC 3.7.1.3). Catalysed by kynureninase: kynU.
  3-Hydroxykynurenamine => 4,8-Dihydroxyquinoline. 3-Hydroxykynurenamine + Oxygen <=> 4,8-Dihydroxyquinoline + Ammonia + Hydrogen peroxide (R04907, EC 1.4.3.4). Catalysed by monoamine oxidase: BG05_3969, BG05_4060.
  2-Oxoadipate => Glutaryl-CoA. 2-Oxoadipate + CoA + NAD+ <=> Glutaryl-CoA + CO2 + NADH + H+ (R01933, EC 1.2.1.-). Catalysed by dihydrolipoyl dehydrogenase: lpdA (BG05_1858), lpdA (BG05_2055), lpdA (BG05_3250), lpdA (BG05_3437); 2-oxoglutarate dehydrogenase E2 component (dihydrolipoamide succinyltransferase): sucB (BG05_4639).
  Acetoacetyl-CoA => Acetyl-CoA. 2 Acetyl-CoA <=> CoA + Acetoacetyl-CoA (R00238, EC 2.3.1.9). Catalysed by acetyl-CoA C-acetyltransferase: thlA (BG05_1999), BG05_2404, BG05_658.
  5-Hydroxy-L-tryptophan => 5-Hydroxy-N-formylkynurenine. 5-Hydroxy-L-tryptophan + Oxygen <=> 5-Hydroxy-N-formylkynurenine (R02702, EC 1.13.11.52). Catalysed by indoleamine 2,3-dioxygenase: BG05_5592.
  5-Hydroxy-N-formylkynurenine => 5-Hydroxykynurenine. 5-Hydroxy-N-formylkynurenine + H2O <=> 5-Hydroxykynurenine + Formate (R04911, EC 3.5.1.9). Catalysed by arylformamidase: kynB.
  5-Hydroxykynurenamine => 4,6-Dihydroxyquinoline. 5-Hydroxykynurenamine + H2O + Oxygen <=> 4,6-Dihydroxyquinoline + Ammonia + Hydrogen peroxide + H2O (R04908, EC 1.4.3.4). Catalysed by monoamine oxidase: BG05_3969, BG05_4060.
  Serotonin => 5-Hydroxyindoleacetaldehyde. Serotonin + H2O + Oxygen <=> 5-Hydroxyindoleacetaldehyde + Ammonia + Hydrogen peroxide (R02908, EC 1.4.3.4). Catalysed by monoamine oxidase: BG05_3969, BG05_4060.
  5-Hydroxyindoleacetaldehyde => 5-Hydroxyindoleacetate. 5-Hydroxyindoleacetaldehyde + NAD+ + H2O <=> 5-Hydroxyindoleacetate + H+ + NADH (R04903, EC 1.2.1.3). Catalysed by aldehyde dehydrogenase (NAD+): BG05_2457, BG05_3192, BG05_4619.
  Serotonin => Formyl-5-hydroxykynurenamine. Serotonin + Oxygen <=> Formyl-5-hydroxykynurenamine (R02909, EC 1.13.11.52). Catalysed by indoleamine 2,3-dioxygenase: BG05_5592.
  Melatonin => Formyl-N-acetyl-5-methoxykynurenamine. Melatonin + Oxygen <=> Formyl-N-acetyl-5-methoxykynurenamine (R03628, EC 1.13.11.52). Catalysed by indoleamine 2,3-dioxygenase: BG05_5592.
  Tryptamine => Indole-3-acetaldehyde. Tryptamine + H2O + Oxygen <=> Indole-3-acetaldehyde + Ammonia + Hydrogen peroxide (R02173, EC 1.4.3.4). Catalysed by monoamine oxidase: BG05_3969, BG05_4060.
